Folate Metabolism in Escherichia coli str. K-12 substr. MG1655
Subsystem of iML1515-ROS (RamanLab/minRerouting), a genome-scale metabolic model of Escherichia coli str. K-12 substr. MG1655. It holds 9 reactions and 10 genes.
The model file names no subsystems; reactions are grouped by the subsystem or pathway that their identifiers have in BiGG, VMH, KEGG or MetaCyc, so a group may be only a fragment of its pathway.

- Glycolaldehyde + H2O + NAD+ => Glycolate + 2 H+ + NADH in the cytosol. Glycolaldehyde dehydrogenase (EC 1.2.1.21), encoded by aldA [b1415].
- 5-Formyltetrahydrofolate + H+ => H2O + 5,10-Methenyltetrahydrofolate in the cytosol. Aminomethyltransferase (EC 2.1.2.10), encoded by fau [b2912].
- H2O + 5,10-Methenyltetrahydrofolate <=> 10-Formyltetrahydrofolate + H+ in the cytosol. Methenyltetrahydrofolate cyclohydrolase (EC 1.5.1.15, 3.5.4.9), encoded by folD [b0529].
- 10-Formyltetrahydrofolate + H2O => Formate + H+ + 5,6,7,8-Tetrahydrofolate in the cytosol. Formyltetrahydrofolate deformylase (EC 3.5.1.10), encoded by purU [b1232].
- ATP + Formate + 5,6,7,8-Tetrahydrofolate => 10-Formyltetrahydrofolate + ADP + Phosphate in the cytosol. Formate-tetrahydrofolate ligase (EC 6.3.4.3), no gene assigned.
- 1.00097 Glycine + 0.00074793 H+ + NAD+ + 0.00108755 O2 + 1.00097 5,6,7,8-Tetrahydrofolate => 1.00097 CO2 + 0.000861137 Hydrogen peroxide + 1.00097 5,10-Methylenetetrahydrofolate + NADH + 1.00097 Ammonium + 0.000226412 Superoxide anion in the cytosol. Glycine Cleavage System (EC 1.4.4.2, 1.8.1.4, 2.1.2.10), encoded by gcvH [b2904] and gcvP [b2903] and lpd [b0116] and gcvT [b2905].
- 5,10-Methylenetetrahydrofolate + NADP+ <=> 5,10-Methenyltetrahydrofolate + NADPH in the cytosol. Methylenetetrahydrofolate dehydrogenase (NADP) (EC 1.5.1.5), encoded by folD [b0529].
- H2O + 5,10-Methenyltetrahydrofolate => 5-Formyltetrahydrofolate + H+ in the cytosol. Tetrahydrofolate aminomethyltransferase (EC 2.1.2.10), encoded by glyA [b2551].
- 2.0008 H+ + 5,10-Methylenetetrahydrofolate + 1.00113 NADH + 0.00130199 O2 => 5-Methyltetrahydrofolate + 0.000964529 Hydrogen peroxide + 1.00113 NAD+ + 0.000337461 Superoxide anion in the cytosol. 5,10-methylenetetrahydrofolate reductase (NADH) (EC 1.5.1.20), encoded by metF [b3941].

Genes: fau, purU, aldA, gcvH, gcvP, lpd, gcvT, folD, metF, glyA